Biopterin metabolism in Homo sapiens
Subsystem of blankName (saracardoso/Metabolic_Models), a genome-scale metabolic model of Homo sapiens. It holds 27 reactions and 12 genes.

- GTP + H2O → 6-[(1S,2R)-1,2-dihydroxy-3-triphosphooxypropyl]-7,8-dihydropterin + formate + H+ in the cytosol. MAR04160 (EC 3.5.4.16), encoded by GCH1. PMID 10727395.
- 6-[(1S,2R)-1,2-dihydroxy-3-triphosphooxypropyl]-7,8-dihydropterin → 6-pyruvoyltetrahydropterin + triphosphate in the cytosol. MAR04163 (EC 4.2.3.12), encoded by PTS. PMID 7493990.
- 6-pyruvoyltetrahydropterin + 2 H+ + 2 NADPH ⇌ 2 NADP+ + tetrahydrobiopterin in the cytosol. MAR04165 (EC 1.1.1.153), encoded by SPR.
- dihydrobiopterin + H+ + NADPH ⇌ NADP+ + tetrahydrobiopterin in the cytosol. MAR04523 (EC 1.5.1.34), encoded by QDPR. PMID 7317032.
- O2 + tetrahydrobiopterin + tryptophan → 5-hydroxy-L-tryptophan + dihydrobiopterin + H2O in the cytosol. L-Tryptophan, Tetrahydrobiopterin:Oxygen Oxidoreductase (5-Hydroxylating) (EC 1.14.16.4), encoded by TPH1 or TPH2.
- 5-methyl-THF + dihydrobiopterin → 5,10-methylene-THF + H+ + tetrahydrobiopterin in the cytosol. MAR08740, no gene assigned. Closed in the default model.
- 6-pyruvoyltetrahydropterin + H+ + NADPH → 6-lactoyl-5,6,7,8-tetrahydropterin + NADP+ in the cytosol. MAR04166 (EC 1.1.1.153, 1.1.1.220), encoded by SPR. PMID 1883349, 2511841. Closed in the default model.
- 6-lactoyl-5,6,7,8-tetrahydropterin + H+ + NADPH → NADP+ + tetrahydrobiopterin in the cytosol. MAR04167 (EC 1.1.1.153), encoded by SPR. PMID 1883349. Closed in the default model.
- 6-[(1S,2R)-1,2-dihydroxy-3-triphosphooxypropyl]-7,8-dihydropterin + 3 H2O → dihydroneopterin + 2 H+ + 3 Pi in the cytosol. MAR04816 (EC 3.1.3.1), encoded by ALPL or ALPP or ALPG or ALPI. PMID 1730777. Closed in the default model.
- 2,5-diaminopyrimidine nucleoside triphosphate + formate + H+ → formamidopyrimidine nucleoside triphosphate + H2O in the cytosol. MAR04833 (EC 3.5.4.16), encoded by GCH1. PMID 10727395. Closed in the default model.
- GTP + H2O → 6-[(1S,2R)-1,2-dihydroxy-3-triphosphooxypropyl]-7,8-dihydropterin + formate + H+ in the nucleus. MAR04162 (EC 3.5.4.16), encoded by GCH1. PMID 10727395.
- 6-[(1S,2R)-1,2-dihydroxy-3-triphosphooxypropyl]-7,8-dihydropterin → 6-pyruvoyltetrahydropterin + triphosphate in the nucleus. MAR08738 (EC 4.2.3.12), encoded by PTS.
- 6-pyruvoyltetrahydropterin + 2 H+ + 2 NADPH → 2 NADP+ + tetrahydrobiopterin in the nucleus. MAR08739 (EC 1.1.1.153), encoded by SPR.
- 2,5-diaminopyrimidine nucleoside triphosphate + formate + H+ → formamidopyrimidine nucleoside triphosphate + H2O in the nucleus. MAR04834 (EC 3.5.4.16), encoded by GCH1. PMID 10727395. Closed in the default model.
- GTP + H2O → formamidopyrimidine nucleoside triphosphate in the cytosol. MAR04169 (EC 3.5.4.16), encoded by GCH1. PMID 10727395. Closed in the default model.
- GTP + H2O → formamidopyrimidine nucleoside triphosphate in the nucleus. MAR04170 (EC 3.5.4.16), encoded by GCH1. PMID 10727395. Closed in the default model.
- 4alpha-hydroxytetrahydrobiopterin → H2O + O2-4a-cyclic-tetrahydrobiopterin in the cytosol. MAR04539 (EC 4.2.1.96), encoded by PCBD2 or PCBD1. PMID 10727395, 8921004, 10727395, 10727395, 10727395. Closed in the default model.
- O2-4a-cyclic-tetrahydrobiopterin → quinonoid dihydrobiopterin in the cytosol. MAR04541 (EC 4.2.1.96), encoded by PCBD2 or PCBD1. Closed in the default model.
- 4alpha-hydroxytetrahydrobiopterin ⇌ H2O + quinonoid dihydrobiopterin in the cytosol. MAR04543 (EC 4.2.1.96), encoded by PCBD2 or PCBD1. PMID 1988938, 1355046, 10727395.
- 4alpha-hydroxytetrahydrobiopterin → H2O + O2-4a-cyclic-tetrahydrobiopterin in the nucleus. MAR04540 (EC 4.2.1.96), encoded by PCBD2 or PCBD1. PMID 10727395, 8921004, 10727395, 10727395, 10727395. Closed in the default model.
- O2-4a-cyclic-tetrahydrobiopterin → quinonoid dihydrobiopterin in the nucleus. MAR04542 (EC 4.2.1.96), encoded by PCBD2 or PCBD1. PMID 8921004. Closed in the default model.
- 4alpha-hydroxytetrahydrobiopterin → H2O + quinonoid dihydrobiopterin in the nucleus. MAR04544 (EC 4.2.1.96), encoded by PCBD2 or PCBD1. PMID 1988938, 1355046, 10727395. Closed in the default model.
- 2,5-diamino-6-(5-triphosphoryl-3,4-trihydroxy-2-oxopentyl)-amino-4-oxopyrimidine → 6-[(1S,2R)-1,2-dihydroxy-3-triphosphooxypropyl]-7,8-dihydropterin + H2O in the cytosol. MAR04817 (EC 3.5.4.16), encoded by GCH1. PMID 10727395. Closed in the default model.
- 2,5-diamino-6-(5-triphosphoryl-3,4-trihydroxy-2-oxopentyl)-amino-4-oxopyrimidine → 6-[(1S,2R)-1,2-dihydroxy-3-triphosphooxypropyl]-7,8-dihydropterin + H2O in the nucleus. MAR04818 (EC 3.5.4.16), encoded by GCH1. PMID 10727395. Closed in the default model.
- 2,5-diamino-6-(5-triphosphoryl-3,4-trihydroxy-2-oxopentyl)-amino-4-oxopyrimidine → 2,5-diaminopyrimidine nucleoside triphosphate in the cytosol. MAR04835 (EC 3.5.4.16), encoded by GCH1. PMID 10727395. Closed in the default model.
- 2,5-diamino-6-(5-triphosphoryl-3,4-trihydroxy-2-oxopentyl)-amino-4-oxopyrimidine → 2,5-diaminopyrimidine nucleoside triphosphate in the nucleus. MAR04836 (EC 3.5.4.16), encoded by GCH1. PMID 10727395. Closed in the default model.
- 4alpha-hydroxytetrahydrobiopterin → dihydrobiopterin + H2O in the cytosol. MAR08538 (EC 4.2.1.96), encoded by PCBD2 or PCBD1. Closed in the default model.